N-glycan biosynthesis in Saccharomyces cerevisiae S288C
Subsystem of The Consensus Genome-Scale Metabolic Model of Yeast (hongzhonglu/digital_cell_course), a genome-scale metabolic model of Saccharomyces cerevisiae S288C. It holds 12 reactions and 21 genes.

reaction | equation | compartment | EC | gene rule | PMID
r_0192: alpha 1,2-mannosyltransferase | beta-D-mannosyldiacetylchitobiosyldiphosphodolichol + GDP-alpha-D-mannose + H+ -> alpha-D-mannosyl-beta-D-mannosyldiacetylchitobiosyldiphosphodolichol + GDP | Golgi | 2.4.1.- | KTR4 or KTR3 or KRE2 or YUR1 or KTR2 or KTR5 or KTR1 or KTR6 | 14752117, 21623372, 8631921, 9020857
r_0361: dolichyl-phosphate D-mannosyltransferase | dolichyl phosphate [cytoplasm] + GDP-alpha-D-mannose [cytoplasm] -> dolichyl D-mannosyl phosphate [endoplasmic reticulum] + GDP [cytoplasm] + H+ [cytoplasm] | several | 2.4.1.83 | DPM1 | -
r_0362: dolichyl-phosphate-mannose--protein mannosyltransferase | dolichyl D-mannosyl phosphate -> dolichyl phosphate + mannan | endoplasmic reticulum | 2.4.1.109 | (PMT2 and PMT1) or PMT5 or PMT4 or PMT3 | -
r_4250: Dolichyl-diphosphate phosphohydrolase | H+ + H2O + Dolichyl diphosphate <-> dolichyl phosphate + phosphate | endoplasmic reticulum | 3.6.1.43 | CAX4 | -
r_4313: Alpha-1,2-mannosyltransferase ALG9 (EC 2.4.1.259) (EC 2.4.1.261) (Asparagine-linked glycosylation protein 9) (Dol-P-Man:Man(6)GlcNAc(2)-PP-Dol alpha-1,2-mannosyltransferase) (Dol-P-Man:Man(8)GlcNAc(2)-PP-Dol alpha-1,2-mannosyltransferase) | dolichyl D-mannosyl phosphate + G10595 <-> dolichyl phosphate + G10596 | endoplasmic reticulum | 2.4.1.259, 2.4.1.261 | ALG9 | -
r_4314: Alpha-1,2-mannosyltransferase ALG9 (EC 2.4.1.259) (EC 2.4.1.261) (Asparagine-linked glycosylation protein 9) (Dol-P-Man:Man(6)GlcNAc(2)-PP-Dol alpha-1,2-mannosyltransferase) (Dol-P-Man:Man(8)GlcNAc(2)-PP-Dol alpha-1,2-mannosyltransferase) | dolichyl D-mannosyl phosphate + G10597 <-> dolichyl phosphate + G00007 | endoplasmic reticulum | 2.4.1.259, 2.4.1.261 | ALG9 | -
r_4316: Dol-P-Man:Man(7)GlcNAc(2)-PP-Dol alpha-1,6-mannosyltransferase (EC 2.4.1.260) (Asparagine-linked glycosylation protein 12) (Dolichyl-P-Man:Man(7)GlcNAc(2)-PP-dolichyl-alpha-1,6-mannosyltransferase) (Extracellular mutant protein 39) (Mannosyltransferase ALG12) | dolichyl D-mannosyl phosphate + G10596 <-> dolichyl phosphate + G10597 | endoplasmic reticulum | 2.4.1.260 | ALG12 | -
r_4321: dolichyl beta-D-glucosyl phosphate:D-Glc-alpha-(1->3)-D-Man-alpha-(1->2)-D-Man-alpha-(1->2)-D-Man-alpha-(1->3)-[D-Man-alpha-(1->2)-D-Man-alpha-(1->3)-[D-Man-alpha-(1->2)-D-Man-alpha-(1->6)]-D-Man-alpha-(1->6)]-D-Man-beta-(1->4)-D-GlcNAc-beta-(1->4)-D-GlcNAc-diphosphodolichol alpha-1,3-glucosyltransferase | H+ + Dolichyl beta-D-glucosyl phosphate + G10598 <-> dolichyl phosphate + G10599 | endoplasmic reticulum | 2.4.1.265 | ALG8 | -
r_4165: Glucosidase 2 subunit alpha (EC 3.2.1.84) (Alpha-glucosidase II subunit alpha) (Glucosidase II subunit alpha) (Reversal of TOR2 lethality protein 2) | H2O + G00171 <-> D-glucose + G00010 | endoplasmic reticulum | 3.2.1.84 | ROT2 | -
r_4166: Glucosidase 2 subunit alpha (EC 3.2.1.84) (Alpha-glucosidase II subunit alpha) (Glucosidase II subunit alpha) (Reversal of TOR2 lethality protein 2) | H2O + G00010 <-> D-glucose + G00011 | endoplasmic reticulum | 3.2.1.84 | ROT2 | -
r_4271: Endoplasmic reticulum mannosyl-oligosaccharide 1,2-alpha-mannosidase (EC 3.2.1.113) (ER alpha-1,2-mannosidase) (Man(9)-alpha-mannosidase) | 4 H2O + G00011 <-> G00012 + 4 D-mannose | endoplasmic reticulum | 3.2.1.113, 3.2.1.- | MNS1 or MNL2 | -
r_4272: alpha 1,2-mannosyloligosaccharide alpha-D-mannohydrolase | H2O + G00011 <-> G10694 + D-mannose | endoplasmic reticulum | 3.2.1.113, 3.2.1.- | MNS1 or MNL2 | -

Genes: KTR4, KTR3, KRE2, YUR1, KTR2, KTR5, KTR1, KTR6, DPM1, PMT2, PMT1, PMT5, PMT4, PMT3, ROT2, CAX4, MNS1, MNL2, ALG9, ALG12, ALG8